Organism: Bos taurus
Category: Metabolic

Summary
A triglyceride (TG, triacylglycerol, TAG, or triacylglyceride) is an ester derived from glycerol and three fatty acids. Triglycerides are the main constituents of body fat in humans and other animals, as well as vegetable fat. They are also present in the blood to enable the bidirectional transference of adipose fat and blood glucose from the liver, and are a major component of human skin oils (Wikipedia). De novo biosynthesis of triglycerides is also known as the phosphatidic acid pathway, and it is mainly associated with the liver and adipose tissue. All membrane-localized enzymes are coloured dark green in the image. First, dihydroxyacetone phosphate (or glycerone phosphate) from glycolysis is used by the cytosolic enzyme glycerol-3-phosphate dehydrogenase [NAD(+)] to synthesize sn-glycerol 3-phosphate. Second, the mitochondrial outer membrane enzyme glycerol-3-phosphate acyltransferase esterifies an acyl-group to the sn-1 position of sn-glycerol 3-phosphate to form 1-acyl-sn-glycerol 3-phosphate (lysophosphatidic acid or LPA). The next three steps are localized to the endoplasmic reticulum membrane. The enzyme 1-acyl-sn-glycerol-3-phosphate acyltransferase converts LPA into phosphatidic acid (1,2-diacyl-sn-glycerol 3-phosphate) by esterifying an acyl-group to the sn-2 position of the glycerol backbone. Next, magnesium-dependent phosphatidate phosphatase catalyzes the conversion of phosphatidic acid into diacylglycerol. Last, the enzyme diacylglycerol O-acyltransferase synthesizes triacylglycerol from diacylglycerol and a fatty acyl-CoA.

Proteins
Glycerol-3-phosphate dehydrogenase [NAD(+)], cytoplasmic (GPD1, Q5EA88); Dihydroxyacetone phosphate acyltransferase (GNPAT, A4IF87); Lipin 1 (LPIN1, E1BPE8); Diacylglycerol O-acyltransferase 1 (DGAT1, Q8MK44); 1-acyl-sn-glycerol-3-phosphate acyltransferase alpha (AGPAT1, Q95JH2)

Metabolites
Coenzyme A; DG(21:0/8:0/0:0); Dihydroxyacetone phosphate; Glycerol 3-phosphate; Heneicosanoyl-CoA; Hydrogen Ion; Isooctadecanoyl-CoA; LPA(21:0/0:0); NAD; NADH; Octanoyl-CoA; PA(21:0/8:0); Phosphate; TG(21:0/8:0/i-18:0); Water

Reactions
1. NADH + Dihydroxyacetone phosphate + Hydrogen Ion => NAD + Glycerol 3-phosphate; catalysed by Glycerol-3-phosphate dehydrogenase [NAD(+)], cytoplasmic (GPD1)
2. Heneicosanoyl-CoA + Glycerol 3-phosphate => Coenzyme A + LPA(21:0/0:0); catalysed by Dihydroxyacetone phosphate acyltransferase (GNPAT)
3. Transport: LPA(21:0/0:0) [Mitochondrial Outer Membrane] => LPA(21:0/0:0) [Endoplasmic Reticulum Membrane]
4. LPA(21:0/0:0) + Octanoyl-CoA => Coenzyme A + PA(21:0/8:0); catalysed by 1-acyl-sn-glycerol-3-phosphate acyltransferase alpha (AGPAT1)
5. Water + PA(21:0/8:0) => DG(21:0/8:0/0:0) + Phosphate; catalysed by Lipin 1 (LPIN1)
6. DG(21:0/8:0/0:0) + Isooctadecanoyl-CoA => Coenzyme A + TG(21:0/8:0/i-18:0); catalysed by Diacylglycerol O-acyltransferase 1 (DGAT1)

Linked pathways
Glycolysis via Dihydroxyacetone phosphate

Pathway: De Novo Triacylglycerol Biosynthesis TG(21:0/8:0/i-18:0) (SMP0109601, PW110644)